One subsystem of akk_GCF_000020225.1 (Zhangjyfree/fast-mic-manuscript), a genome-scale metabolic model of an organism or community that the file does not name: 3 reactions and 2 genes.

1. dTTP:alpha-D-glucose-1-phosphate thymidylyltransferase, EC 2.7.7.24
   Glucose-1-phosphate + TTP <=> PPi + dTDPglucose  (cytosol)
   Genes: NC_010655_1_209

2. dTDPglucose 4,6-hydro-lyase, EC 4.2.1.46
   dTDPglucose => H2O + dTDP-4-oxo-6-deoxy-D-glucose  (cytosol)
   Genes: NC_010655_1_210

3. dTDP-4-amino-4,6-dideoxy-D-galactose:2-oxoglutarate aminotransferase, EC 2.6.1.59
   2-Oxoglutarate + dTDP-4-amino-4,6-dideoxy-D-galactose <=> L-Glutamate + dTDP-4-oxo-6-deoxy-D-glucose  (cytosol)

Subsystem: dTDP-D-desosamine biosynthesis